Path2Models BMID000000141019: Ubiquinone and other terpenoid-quinone biosynthesis
Organism: Segniliparus rotundus (strain ATCC BAA-972 / CDC 1076 / CIP 108378 / DSM 44985 / JCM 13578)
14 reactions and 13 genes.
The model assigns no subsystems; reactions are grouped by the KEGG pathway of their KEGG reaction, so a group may be only a fragment of its pathway. Arrows are two-way because the pipeline did not curate directions.

1. 4-(2-carboxyphenyl)-4-oxobutanoyl-CoA dehydratase (cyclizing), EC 4.1.3.36
   H2O + 1,4-dihydroxy-2-naphthoyl-CoA(4-) <-> H(+) + 4-(2'-carboxyphenyl)-4-oxobutyryl-CoA  (intracellular)
   Genes: Srot_2754 or MetaCyc_GHEU_2802_MONOMER

2. O-Succinylbenzoate:CoA ligase (AMP-forming), EC 6.2.1.26
   diphosphate(3-) + AMP + 4-(2'-carboxyphenyl)-4-oxobutyryl-CoA <-> CoA + 2-succinatobenzoate + ATP  (intracellular)
   Genes: Srot_0600

3. (1R,6R)-6-hydroxy-2-succinylcyclohexa-2,4-diene-1-carboxylate hydrolyase (2-succinylbenzoate-forming), EC 4.2.1.113
   2-succinatobenzoate + H2O <-> (1R,6R)-2-(3-carboxylatopropanoyl)-6-hydroxycyclohexa-2,4-diene-1-carboxylate  (intracellular)
   Genes: Srot_0755

4. R06859, EC 2.1.1.163
   H(+) + Phylloquinone + S-adenosyl-L-homocysteine <-> S-adenosyl-L-methionine + demethylphylloquinone  (intracellular)
   Genes: Srot_2774

5. R06858, EC 2.5.1.-
   1,4-dihydroxy-2-naphthoate + Phytyl diphosphate <-> diphosphate(3-) + CO(2) + demethylphylloquinone  (intracellular)
   Genes: Srot_1687

6. 2-succinyl-5-enolpyruvyl-6-hydroxy-3-cyclohexene-1-carboxylate synthase, EC 2.2.1.9
   H(+) + 2-oxoglutarate + isochorismate(2-) <-> CO(2) + 2-succinyl-5-enolpyruvyl-6-hydroxy-3-cyclohexene-1-carboxylate  (intracellular)
   Genes: Srot_0606

7. all-trans-polyprenyl diphosphate:1,4-dihydroxy-2-naphthoate polyprenyltransferase, EC 2.5.1.74
   1,4-dihydroxy-2-naphthoate + all-trans-Octaprenyl diphosphate <-> diphosphate(3-) + CO(2) + 2-Demethylmenaquinone  (intracellular)
   Genes: Srot_1687

8. S-adenosyl-L-methione:demethylmenaquinone methyltransferase, EC 2.1.1.163
   H(+) + S-adenosyl-L-homocysteine + Menaquinone <-> S-adenosyl-L-methionine + 2-Demethylmenaquinone  (intracellular)
   Genes: Srot_2774

9. R08774, EC 2.1.1.201
   S-adenosyl-L-homocysteine + 2-Polyprenyl-3-methyl-6-methoxy-1,4-benzoquinone <-> S-adenosyl-L-methionine + 2-Polyprenyl-6-methoxy-1,4-benzoquinone  (intracellular)
   Genes: Srot_2774

10. methyltransferase, EC 2.1.1.163, 2.1.1.201
   H(+) + S-adenosyl-L-homocysteine + 2-Octaprenyl-3-methyl-6-methoxy-1,4-benzoquinone <-> S-adenosyl-L-methionine + 6-methoxy-2-octaprenyl-1,4-benzoquinone  (intracellular)
   Genes: Srot_2774

11. Polyisopentenylpyrolinate:4-hydroxybenzoate nonaprenyltransferase, EC 2.5.1.-, 2.5.1.39
   H(+) + diphosphate(3-) + 4-Hydroxy-3-polyprenylbenzoate <-> 4-hydroxybenzoate + all-trans-Polyprenyl diphosphate  (intracellular)
   Genes: Srot_0531

12. all-trans-octaprenyl-diphosphate:4-hydroxybenzoate 3-octaprenyltransferase, EC 2.5.1.-, 2.5.1.39
   4-hydroxybenzoate + all-trans-Octaprenyl diphosphate <-> diphosphate(3-) + 4-hydroxy-3-octaprenylbenzoate  (intracellular)
   Genes: Srot_0531 or MetaCyc_GHEU_543_MONOMER or MetaCyc_GHEU_584_MONOMER

13. L-tyrosine:2-oxoglutarate aminotransferase, EC 2.6.1.1, 2.6.1.5, 2.6.1.57, 2.6.1.9
   2-oxoglutarate + L-tyrosine zwitterion <-> 3-(4-hydroxyphenyl)pyruvate + L-glutamate  (intracellular)
   Genes: Srot_1832

14. chorismate hydroxymutase, EC 5.4.4.2, 5.4.99.6
   chorismate(2-) <-> isochorismate(2-)  (intracellular)
   Genes: Srot_0738 or MetaCyc_GHEU_759_MONOMER